bio3 (KristineYoo/Simulating-B.Natto): genome-scale metabolic model of an organism or community that the file does not name
File bio3.xml in the GitHub repository KristineYoo/Simulating-B.Natto.

The model has 239 reactions, 229 metabolites and 1 genes. Metabolites by compartment: cytosol 161, extracellular space 62, periplasm 6.
The model file names no subsystems; reactions are grouped by the subsystem or pathway that their identifiers have in BiGG, VMH, KEGG or MetaCyc, so a group may be only a fragment of its pathway.

Subsystems (reactions, genes):
- Reactions with no subsystem: 64, 0
- Transport: 36, 0
- Nucleotide Salvage Pathway: 19, 1
- Transport, extracellular: 11, 0
- Cofactor and Prosthetic Group Biosynthesis: 8, 0
- Nucleotides and nucleic acids: 6, 1
- Transport, Outer Membrane Porin: 5, 0
- Transport, Inner Membrane: 5, 0
- Cell Envelope Biosynthesis: 5, 0
- Nucleotide Metabolism: 5, 0
- Glycolysis / Gluconeogenesis: 5, 0
- Amino Acid Metabolism: 4, 0
- Oxidative Phosphorylation: 4, 0
- Sterol Biosynthesis: 4, 0
- Murein Recycling: 3, 0
- Pyruvate metabolism: 3, 0
- Methionine Metabolism: 3, 0
- Alanine and Aspartate Metabolism: 3, 0
- Cofactor and Prosthetic Group Metabolism: 3, 0
- Alternate Carbon Metabolism: 3, 0
- Citric Acid Cycle: 2, 0
- Purine metabolism: 2, 0
- Aromatic Compound degradation: 2, 0
- Pyrimidine metabolism: 2, 0
- Pentose phosphate pathway: 2, 0
- Folate Metabolism: 2, 0
- Inorganic polyphosphates metabolism: 2, 0
- ATP-driven transport: 2, 0
- Membrane Lipid Metabolism: 1, 0
- Exchange and demand reactions: 1, 0
- Murein Biosynthesis: 1, 0
- Purine and Pyrimidine Biosynthesis: 1, 0
- Iron uptake and metabolism: 1, 0
- Glycine and Serine Metabolism: 1, 0
- Glutamate metabolism: 1, 1
- Cholesterol metabolism: 1, 0
- Citrate cycle (TCA cycle): 1, 0
- ICIT transport: 1, 0
- Secondary transporters: 1, 0
- Anaplerotic Reactions: 1, 0
- Lipid Metabolism: 1, 0
- Central Metabolism: 1, 0
- Glycolysis: 1, 0
- Glycerophospholipid metabolism: 1, 0
- MAL transport: 1, 0
- Phosphate and sulfur: 1, 0
- Folate biosynthesis: 1, 0
- Porphyrin and chlorophyll metabolism: 1, 0
- PEP-dependent transporter: 1, 0
- Aminosugar metabolism: 1, 0
- Amino sugar and nucleotide sugar metabolism: 1, 0
- Biomass and maintenance functions: 1, 0

Biomass reaction Biomass reaction: 0.000223 10-Formyltetrahydrofolate + 0.513689 L-Alanine + 0.000223 S-Adenosyl-L-methionine + 0.295792 L-Arginine + 0.241055 L-Asparagine + 0.241055 L-Aspartate + 54.1248 ATP + 0.005205 Calcium + 0.005205 Chloride + 0.000576 Coenzyme A + 0.0001 Co2+ + 0.133508 CTP + 0.000709 Copper + 0.09158 L-Cysteine + 0.026166 DATP + 0.027017 DCTP + 0.027017 DGTP + 0.026166 DTTP + 0.000223 Flavin adenine dinucleotide oxidized + 0.006715 Fe2+ + 0.007808 Iron (Fe3+) + 0.26316 L-Glutamine + 0.26316 L-Glutamate + 0.612638 Glycine + 0.215096 GTP + 48.6015 H2O + 0.094738 L-Histidine + 0.290529 L-Isoleucine + 0.195193 Potassium + 0.450531 L-Leucine + 0.343161 L-Lysine + 0.153686 L-Methionine + 0.008675 Magnesium + 0.000223 5,10-Methylenetetrahydrofolate + 0.000691 Manganese + 0.0001 Menaquinol 8 + 0.001831 Nicotinamide adenine dinucleotide + 0.000447 Nicotinamide adenine dinucleotide phosphate + 0.185265 L-Phenylalanine + 0.221055 L-Proline + 0.000223 Pyridoxal 5'-phosphate + 0.000223 Riboflavin C17H20N4O6 + 0.215792 L-Serine + 0.004338 Sulfate + 0.000223 5,6,7,8-Tetrahydrofolate + 0.000223 Thiamine diphosphate + 0.253687 L-Threonine + 0.056843 L-Tryptophan + 0.137896 L-Tyrosine + 0.1 Undecaprenyl-diphospho-N-acetylmuramoyl-(N-acetylglucosamine)-L-ala-D-glu-meso-2,6-diaminopimeloyl-D-ala-D-ala + 0.144104 UTP + 0.423162 L-Valine + 0.000341 Zinc => 53.95 ADP + 53.95 H+ + 53.9457 Phosphate + 0.773903 Diphosphate